Path2Models BMID000000141943: Cysteine and methionine metabolism
Organism: Nitrobacter winogradskyi (strain Nb-255 / ATCC 25391)
32 reactions and 39 genes.
The model assigns no subsystems; reactions are grouped by the KEGG pathway of their KEGG reaction, so a group may be only a fragment of its pathway. Arrows are two-way because the pipeline did not curate directions.

1. ATP:L-aspartate 4-phosphotransferase (MNXR861_i), EC 2.7.2.4
   ATP + L-aspartate(1-) ⇌ 4-phosphonato-L-aspartic acid(2-) + ADP  (intracellular)
   Genes: Nwi_0379 or MetaCyc_GJEG_970_MONOMER or MetaCyc_GJEG_971_MONOMER or MetaCyc_GJEG_386_MONOMER
   KEGG R00480

2. L-Aspartate-4-semialdehyde:NADP+ oxidoreductase (phosphorylating) (MNXR832_i), EC 1.2.1.11
   H(+) + 4-phosphonato-L-aspartic acid(2-) + NADPH ⇌ L-aspartate 4-semialdehyde + NADP(+) + phosphate  (intracellular)
   Genes: Nwi_2793 or MetaCyc_GJEG_2843_MONOMER
   KEGG R02291

3. L-Homoserine:NAD+ oxidoreductase (MNXR3044_i), EC 1.1.1.3
   H(+) + NADH(2-) + L-aspartate 4-semialdehyde ⇌ L-homoserine zwitterion + NAD(+)  (intracellular)
   Genes: Nwi_1647
   KEGG R01773

4. L-homoserine:NADP+ oxidoreductase (MNXR3045_i), EC 1.1.1.3
   H(+) + L-aspartate 4-semialdehyde + NADPH ⇌ L-homoserine zwitterion + NADP(+)  (intracellular)
   Genes: Nwi_1647 or MetaCyc_GJEG_1678_MONOMER
   KEGG R01775

5. Acetyl-CoA:L-homoserine O-acetyltransferase (MNXR3046_i), EC 2.3.1.31
   CoA + O-acetyl-L-homoserine zwitterion ⇌ acetyl-CoA(4-) + L-homoserine zwitterion  (intracellular)
   Genes: Nwi_0585 or MetaCyc_GJEG_602_MONOMER
   KEGG R01776

6. acetyl-CoA:L-serine O-acetyltransferase (MNXR4808_i), EC 2.3.1.30
   CoA + O-acetyl-L-serine zwitterion ⇌ acetyl-CoA(4-) + L-serine  (intracellular)
   Genes: Nwi_2176 or MetaCyc_GJEG_2218_MONOMER
   KEGG R00586

7. Methylthioadenosine methylthioribohydrolase (MNXR55735_i), EC 3.2.2.16, 3.2.2.9
   adenine + 5-S-methyl-5-thio-alpha-D-ribofuranose ⇌ 5'-S-methyl-5'-thioadenosine + H2O  (intracellular)
   Genes: Nwi_3067 or MetaCyc_GJEG_3120_MONOMER
   KEGG R01401

8. L-cystathionine L-homocysteine-lyase (deaminating; pyruvate-forming) (MNXR1361_i), EC 4.4.1.8
   H2O + L-cystathionine dizwitterion ⇌ homocysteine zwitterion + NH4(+) + pyruvate  (intracellular)
   Genes: Nwi_1530 or MetaCyc_GJEG_1557_MONOMER
   KEGG R01286

9. O4-succinyl-L-homoserine:hydrogen sulfide S-(3-amino-3-carboxypropyl)transferase (MNXR32404_i), EC 2.5.1.-, 2.5.1.48, 4.2.99.9
   O-succinyl-L-homoserinate(1-) + hydrogen sulfide ⇌ homocysteine zwitterion + succinate(2-)  (intracellular)
   Genes: Nwi_0139 or Nwi_0592
   KEGG R01288

10. 5-Methyltetrahydrofolate:L-homocysteine S-methyltransferase (MNXR3495_i), EC 2.1.1.13, 2.1.1.14
   L-methionine zwitterion + (6S)-5,6,7,8-tetrahydrofolate ⇌ homocysteine zwitterion + 5-methyltetrahydrofolate(2-)  (intracellular)
   Genes: Nwi_0283 or Nwi_2890 or MetaCyc_GJEG_289_MONOMER
   KEGG R00946

11. 5-Methyltetrahydropteroyltri-L-glutamate:L-homocysteine S-methyltransferase (MNXR7613_i), EC 2.1.1.14
   homocysteine zwitterion + 5-methyltetrahydropteroyltri-L-glutamate(4-) ⇌ tetrahydropteroyltri-L-glutamate(4-) + L-methionine zwitterion  (intracellular)
   Genes: Nwi_2890 or Nwi_0283 or MetaCyc_GJEG_2941_MONOMER
   KEGG R04405

12. ATP:L-methionine S-adenosyltransferase (MNXR3487_i), EC 2.5.1.6
   H2O + ATP + L-methionine zwitterion ⇌ diphosphate(3-) + S-adenosyl-L-methionine + phosphate  (intracellular)
   Genes: Nwi_2378 or MetaCyc_GJEG_2423_MONOMER
   KEGG R00177

13. S-Adenosyl-L-methionine:L-homocysteine S-methyltransferase (MNXR2929_i), EC 2.1.1.-, 2.1.1.10
   H(+) + S-adenosyl-L-homocysteine + L-methionine zwitterion ⇌ homocysteine zwitterion + S-adenosyl-L-methionine  (intracellular)
   Genes: Nwi_0283 or Nwi_2890
   KEGG R00650

14. S-Adenosyl-L-homocysteine hydrolase (MNXR578_i), EC 3.3.1.1
   S-adenosyl-L-homocysteine + H2O ⇌ homocysteine zwitterion + adenosine  (intracellular)
   Genes: Nwi_2377 or MetaCyc_GJEG_2422_MONOMER
   KEGG R00192

15. O-acetyl-L-homoserine acetate-lyase (L-homocysteine forming) (MNXR14935_i), EC 2.5.1.49
   H(+) + thioredoxin + trioxidosulfanidosulfate(1-) + O-acetyl-L-homoserine zwitterion ⇌ homocysteine zwitterion + thioredoxin disulfide + acetate + HSO(3)(-)  (intracellular)
   Genes: Nwi_0592 or Nwi_1420
   KEGG R02026

16. O3-acetyl-L-serine:hydrogen-sulfide 2-amino-2-carboxyethyltransferase (MNXR30965_i), EC 2.5.1.47, 2.5.1.49, 2.5.1.65, 4.2.99.8
   acetate + L-cysteine zwitterion ⇌ O-acetyl-L-serine zwitterion + hydrogen sulfide  (intracellular)
   Genes: Nwi_1525 or Nwi_1794 or MetaCyc_GJEG_1552_MONOMER or MetaCyc_GJEG_1829_MONOMER
   KEGG R00897

17. O3-Acetyl-L-serine acetate-lyase (adding hydrogen sulfide) (MNXR1354_i), EC 2.5.1.47, 2.5.1.48
   H(+) + S-sulfo-L-cysteine + acetate ⇌ trioxidosulfanidosulfate(1-) + O-acetyl-L-serine zwitterion  (intracellular)
   Genes: MetaCyc_GJEG_1552_MONOMER or MetaCyc_GJEG_1829_MONOMER
   KEGG R03132

18. 3-Mercaptopyruvate:cyanide sulfurtransferase (MNXR5885_i), EC 2.8.1.2
   pyruvate + trioxidosulfanidosulfate(1-) ⇌ 3-mercaptopyruvate + HSO(3)(-)  (intracellular)
   Genes: Nwi_2490
   KEGG R03105

19. L-cysteine:2-oxoglutarate aminotransferase (MNXR1357_i), EC 2.6.1.1
   2-oxoglutarate + L-cysteine zwitterion ⇌ 3-mercaptopyruvate + glutamate(1-)  (intracellular)
   Genes: Nwi_2980
   KEGG R00896

20. L-Cysteine:2-oxoglutarate aminotransferase (MNXR30967_i), EC 2.6.1.1, 2.6.1.3
   2-oxoglutarate + L-cysteine zwitterion ⇌ 3-mercaptopyruvate + L-glutamate  (intracellular)
   Genes: Nwi_2980
   KEGG R00895

21. L-cysteate:2-oxoglutarate aminotransferase (MNXR31786_i), EC 2.6.1.1
   2-oxoglutarate + L-cysteate(1-) ⇌ 3-sulfonatopyruvate(2-) + L-glutamate  (intracellular)
   Genes: Nwi_2980 or MetaCyc_GJEG_83_MONOMER or MetaCyc_GJEG_1781_MONOMER or MetaCyc_GJEG_3032_MONOMER
   KEGG R02433

22. 3-sulfino-L-alanine:2-oxoglutarate aminotransferase (MNXR54915_i), EC 2.6.1.-, 2.6.1.1
   2-oxoglutarate + 3-sulfino-L-alanine ⇌ 3-sulfinyl-pyruvate + L-glutamate  (intracellular)
   Genes: Nwi_2980
   KEGG R02619

23. L-Cysteine hydrogen-sulfide-lyase (deaminating; pyruvate-forming) (MNXR32753_i), EC 4.1.99.1, 4.4.1.1, 4.4.1.8
   H2O + L-cysteine zwitterion ⇌ H(+) + NH4(+) + pyruvate + hydrogen sulfide  (intracellular)
   Genes: Nwi_1530
   KEGG R00782

24. O-acetyl-L-homoserine:hydrogen sulfide S-(3-amino-3-carboxypropyl)transferase (MNXR30666_i), EC 2.5.1.49, 4.2.99.10, 4.2.99.8
   O-acetyl-L-homoserine zwitterion + hydrogen sulfide ⇌ homocysteine zwitterion + acetate  (intracellular)
   Genes: Nwi_1420 or Nwi_0592 or MetaCyc_GJEG_1445_MONOMER
   KEGG R01287

25. O-Acetyl-L-homoserine succinate-lyase (adding cysteine) (MNXR3488_i), EC 2.5.1.48, 2.5.1.49, 4.2.99.9
   H(+) + acetate + L-cystathionine dizwitterion ⇌ L-cysteine zwitterion + O-acetyl-L-homoserine zwitterion  (intracellular)
   Genes: Nwi_0592
   KEGG R03217

26. O-Succinyl-L-homoserine succinate-lyase (adding cysteine) (MNXR4843_i), EC 2.5.1.48, 4.2.99.9
   H(+) + succinate(2-) + L-cystathionine dizwitterion ⇌ L-cysteine zwitterion + O-succinyl-L-homoserinate(1-)  (intracellular)
   Genes: Nwi_0592 or MetaCyc_GJEG_140_MONOMER or MetaCyc_GJEG_609_MONOMER
   KEGG R03260

27. O-Succinyl-L-homoserine succinate-lyase (deaminating; 2-oxobutanoate-forming) (MNXR4845_i), EC 2.5.1.48, 4.2.99.9
   H(+) + H2O + O-succinyl-L-homoserinate(1-) ⇌ 2 H(+) + NH4(+) + 2-oxobutanoate + succinate(2-)  (intracellular)
   Genes: Nwi_0592 or MetaCyc_GJEG_140_MONOMER or MetaCyc_GJEG_609_MONOMER
   KEGG R00999

28. L-Cystine L-Cysteine-lyase (deaminating) (MNXR1351_i), EC 4.4.1.1, 4.4.1.8
   H2O + L-cystine zwitterion ⇌ NH4(+) + pyruvate + 3-disulfanyl-L-alanine zwitterion  (intracellular)
   Genes: Nwi_1530
   KEGG R02408

29. Trimethylaminoacetate:L-homosysteine S-methyltransferase (MNXR949_i), EC 2.1.1.5
   homocysteine zwitterion + betaine ⇌ N,N-dimethylglycine zwitterion + L-methionine zwitterion  (intracellular)
   Genes: Nwi_0283 or Nwi_2890
   KEGG R02821

30. S-(5-deoxy-D-ribos-5-yl)-L-homocysteine homocysteine-lyase [(4S)-4,5-dihydroxypentan-2,3-dione-forming] (MNXR4623_i), EC 4.4.1.21
   homocysteine zwitterion + (S)-4,5-dihydroxypentane-2,3-dione ⇌ S-(5-deoxy-D-ribos-5-yl)-L-homocysteine zwitterion  (intracellular)
   KEGG R01291

31. S-Adenosyl-L-homocysteine homocysteinylribohydrolase (MNXR579_i), EC 3.2.2.9
   adenine + S-(5-deoxy-D-ribos-5-yl)-L-homocysteine zwitterion ⇌ S-adenosyl-L-homocysteine + H2O  (intracellular)
   Genes: Nwi_3067
   KEGG R00194

32. 5-Methylthio-5-deoxy-D-ribose-1-phosphate ketol-isomerase (MNXR3650_i), EC 5.3.1.23
   S-methyl-5-thio-alpha-D-ribose 1-phosphate(2-) ⇌ S-methyl-5-thio-D-ribulose 1-phosphate(2-)  (intracellular)
   KEGG R04420